Histidine metabolism in Agathobacter rectalis M104/1
Subsystem of 657317.3 (emmamglass/PATHGENN), a genome-scale metabolic model of Agathobacter rectalis M104/1. It holds 10 reactions and 11 genes.
The model file names no subsystems; reactions are grouped by the subsystem or pathway that their identifiers have in BiGG, VMH, KEGG or MetaCyc, so a group may be only a fragment of its pathway.
Gene identifiers with a prefix, such as era:ERE_26430, appear to be sequence matches in KEGG and can belong to other species.

1. Phosphoribosyladenosine Triphosphate:Pyrophosphate Phosphoribosyltransferase, EC 2.4.2.17
   ATP + PRPP => PPi + H+ + Phosphoribosyl-ATP  (cytosol)
   Genes: era:ERE_26430 or ere:EUBREC_1686

2. Phosphoribosyl-Atp Pyrophosphatase, EC 3.6.1.31
   Phosphoribosyl-ATP + H2O => Phosphoribosyl-AMP + PPi + 2 H+  (cytosol)
   Genes: ere:EUBREC_1689

3. 1-(5-phospho-D-ribosyl)-AMP 1,6-hydrolase, EC 3.5.4.19
   H2O + Phosphoribosyl-AMP <=> phosphoribosylformiminoaicar-phosphate  (cytosol)
   Genes: ere:EUBREC_1689

4. 1-(5-Phosphoribosyl)-5-[(5-Phosphoribosylamino)Methylideneamino]Imidazole-4-Carboxamide Ketol-Isomerase, EC 5.3.1.16
   phosphoribosylformiminoaicar-phosphate <=> phosphoribulosylformimino-AICAR-phosphate  (cytosol)
   Genes: ert:EUR_25990

5. GLUTAMIDOTRANS-RXN, EC 2.4.2.-, 4.1.3.-, 4.3.2.10
   L-Glutamine + phosphoribulosylformimino-AICAR-phosphate => L-Glutamate + H+ + D-erythro-imidazol-glycerol-phosphate + AICAR  (cytosol)
   Genes: ert:EUR_09920 or ere:EUBREC_1467

6. 5-Amino-2-oxopentanoate:2-oxoglutarate aminotransferase, EC 2.6.1.9
   imidazole acetol-phosphate + L-Glutamate <=> 2-Oxoglutarate + L-histidinol-phosphate  (cytosol)
   Genes: era:ERE_17790

7. HISTIDPHOS-RXN, EC 3.1.3.15
   L-histidinol-phosphate + H2O => L-Histidinol + Phosphate  (cytosol)
   Genes: era:ERE_15640 or ere:EUBREC_2801

8. Histidinol dehydrogenase, EC 1.1.1.23
   NAD + L-Histidinol <=> NADH + H+ + L-Histidinal  (cytosol)
   Genes: era:ERE_26410

9. Histidinal dehydrogenase, EC 1.1.1.23
   L-Histidinal + H2O + NAD <=> L-Histidine + NADH + 2 H+  (cytosol)
   Genes: era:ERE_26410

10. D-erythro-1-(Imidazol-4-yl)glycerol 3-phosphate hydro-lyase, EC 4.2.1.19
   D-erythro-imidazol-glycerol-phosphate => H2O + imidazole acetol-phosphate  (cytosol)
   Genes: ere:EUBREC_1688